Thiamine metabolism in Salmonella enterica subsp enterica serovar Bareilly str 06 0784
Subsystem of AGORA2 Salmonella enterica subsp enterica serovar Bareilly str 06 0784, a genome-scale metabolic model of Salmonella enterica subsp enterica serovar Bareilly str 06 0784, version 2.01. It holds 15 reactions and 22 genes.

reaction | equation | compartment | EC | gene rule | PMID
AHMMPS: 4-amino-5-hydroxymethyl-2-methylpyrimidine synthetase | 5-amino-1-(5-phospho-D-ribosyl)imidazole + H2O → 4-Amino-5-hydroxymethyl-2-methylpyrimidine + glycolaldehyde + 0.5 O2 + phosphate | cytosol | - | B386_RS0120485 | -
HMPK1: hydroxymethylpyrimidine kinase (ATP) | 4-Amino-5-hydroxymethyl-2-methylpyrimidine + ATP → 4-Amino-2-methyl-5-phosphomethylpyrimidine + ADP + H+ | cytosol | 2.7.1.49 | B386_RS0112465 | -
PMPK: phosphomethylpyrimidine kinase | 4-Amino-2-methyl-5-phosphomethylpyrimidine + ATP → 2-Methyl-4-amino-5-hydroxymethylpyrimidine diphosphate + ADP | cytosol | 2.7.4.7 | 1212554.4.2587_18.peg | -
TMPPP: thiamine-phosphate diphosphorylase | 2-Methyl-4-amino-5-hydroxymethylpyrimidine diphosphate + 4-Methyl-5-(2-phosphoethyl)-thiazole + H+ → Diphosphate + Thiamin monophosphate | cytosol | 2.5.1.3 | B386_RS0120490 | -
THMP: Thiamin Phosphatase | H2O + Thiamin monophosphate → phosphate + Thiamin | cytosol | 3.1.3.1, 3.1.3.100, 3.1.3.2 | WP_000840112.1 | -
TMK: thiamine kinase | ATP + Thiamin → ADP + H+ + Thiamin monophosphate | cytosol | 2.7.1.89 | WP_001257317.1 or B386_RS0120230 | -
TMPK: thiamine-phosphate kinase | ATP + Thiamin monophosphate → ADP + Thiamine diphosphate | cytosol | 2.7.4.16 | WP_000752133.1 or B386_RS0102095 | -
TMPPP_1: Thiamine-phosphate diphosphorylase | 2-Methyl-4-amino-5-hydroxymethylpyrimidine diphosphate + 4-Methyl-5-[2-(phosphonooxy)ethyl]-1,3-thiazole-2-carboxylate + 2 H+ ⇌ CO2 + Diphosphate + Thiamin monophosphate | cytosol | - | 1212554.4.4203_5.peg | -
TMN: thiaminase | H2O + Thiamin → 4-Amino-5-hydroxymethyl-2-methylpyrimidine + 4-Methyl-5-(2-hydroxyethyl)-thiazole + H+ | cytosol | 3.5.99.2 | WP_001237059.1 or B386_RS0108485 | -
HETZK: hydroxyethylthiazole kinase | 4-Methyl-5-(2-hydroxyethyl)-thiazole + ATP → 4-Methyl-5-(2-phosphoethyl)-thiazole + ADP + H+ | cytosol | 2.7.1.50 | WP_001182157.1 or B386_RS0112470 | -
AMPMS2: 4-amino-2-methyl-5-phosphomethylpyrimidine synthetase | 5-amino-1-(5-phospho-D-ribosyl)imidazole + H2O + NAD+ → 4-Amino-2-methyl-5-phosphomethylpyrimidine + 2 Formate + 3 H+ + NADH | cytosol | - | - | -
AMPMS3: 4-amino-2-methyl-5-phosphomethylpyrimidine synthetase | 5-amino-1-(5-phospho-D-ribosyl)imidazole + S-Adenosyl-L-methionine → 4-Amino-2-methyl-5-phosphomethylpyrimidine + carbon monoxide + 5-Deoxyadenosine + Formate + 2 H+ + L-methionine | cytosol | - | 1212554.4.4202_16.peg | -
THII: tRNA uracil 4-sulfurtransferase | Adenylyl-[ThiS protein] + S-sulfanylcysteine-[IscS protein] + NADPH ⇌ AMP + HS-[IscS protein] + NADP+ + Thiocarboxy-[ThiS protein] | cytosol | - | 1212554.4.423_21.peg | -
DXYTST: Thiazole synthase | 1-deoxy-D-xylulose 5-phosphate + Iminoglycine + Thiocarboxy-[ThiS protein] ⇌ 2-[(2R,5Z)-2-Carboxy-4-methylthiazol-5(2H)-ylidene]ethyl phosphate + 2 H2O + H+ + [ThiS protein] | cytosol | - | 1212554.4.4206.peg | -
THZPSN: thiazole phosphate synthesis | ATP + L-cysteine + 1-deoxy-D-xylulose 5-phosphate + L-tyrosine → 4-Hydroxy-benzyl alcohol + 4-Methyl-5-(2-phosphoethyl)-thiazole + L-alanine + AMP + CO2 + H2O + H+ + Diphosphate | cytosol | - | unknown genes and WP_000143868.1 and B386_RS0120495 and (WP_001166847.1 or B386_RS0120500) and B386_RS0120505 | -